Exchange/demand reaction in Campylobacter coli 1948
Subsystem of AGORA2 Campylobacter coli 1948, a genome-scale metabolic model of Campylobacter coli 1948, version 2.01. It holds 129 reactions and 106 genes.

- ATP + H2O -> ADP + H+ + phosphate in the cytosol. Demand for ATP, Cytosolic, no gene assigned. MetaNetX MNXR892.
- -> DNA replication in the cytosol. DNA replication, encoded by CCO61_RS01370 and CCO61_RS05775 and unknown gene and CCO61_RS06800 and (WP_002780003.1 or CCO61_RS06555) and unknown genes and WP_002791653.1 and unknown genes and (CCO61_RS06805 or WP_002806243.1) and CCO61_RS06795 and (FOC43_RS02270 [WP_002777084.1] or CCO61_RS07055) and unknown genes and (CCO61_RS00770 or WP_002788054.1) and CCO61_RS00465 and CCO61_RS03650 and (WP_002781958.1 or CCO61_RS03070) and unknown genes.
- -> Protein biosynthesis in the cytosol. Protein biosynthesis, encoded by CCO61_RS06620 and (CCO61_RS03315 or WP_002807193.1) and CCO61_RS02215 and CCO61_RS06570 and unknown gene and CCO61_RS08235 and CCO61_RS06635 and CCO61_RS04535 and CCO61_RS06640 and CCO61_RS01305 and CCO61_RS03215 and CCO61_RS06665 and CCO61_RS01105 and CCO61_RS01110 and CCO61_RS05375 and CCO61_RS02805 and CCO61_RS02225 and CCO61_RS08155 and CCO61_RS06590 and CCO61_RS08160 and CCO61_RS02240 and CCO61_RS04825 and unknown gene and CCO61_RS04550 and CCO61_RS06630 and CCO61_RS06595 and CCO61_RS06655 and CCO61_RS01310 and CCO61_RS05425 and CCO61_RS06955 and CCO61_RS06660 and CCO61_RS06585 and CCO61_RS01425 and CCO61_RS07610 and CCO61_RS06235 and CCO61_RS06080 and CCO61_RS07105 and CCO61_RS03750 and CCO61_RS05555 and unknown gene and CCO61_RS01895 and CCO61_RS04570 and CCO61_RS08005 and CCO61_RS05075 and CCO61_RS07050 and CCO61_RS01215 and CCO61_RS06220 and CCO61_RS02230 and CCO61_RS07060 and CCO61_RS02235 and CCO61_RS06650 and CCO61_RS08230 and CCO61_RS06605 and CCO61_RS08130 and CCO61_RS06170 and CCO61_RS07100 and CCO61_RS06615 and CCO61_RS03820 and CCO61_RS03715 and CCO61_RS07385 and CCO61_RS02135 and CCO61_RS04600 and CCO61_RS08165 and CCO61_RS05660 and CCO61_RS06610 and CCO61_RS01520 and CCO61_RS06175 and CCO61_RS06575 and CCO61_RS06580 and CCO61_RS01635 and CCO61_RS07280 and CCO61_RS03210 and CCO61_RS07615 and CCO61_RS06600 and (CCO61_RS04095 or fmt [WP_002779405.1]) and CCO61_RS06625 and CCO61_RS06645.
- -> RNA transcription in the cytosol. RNA transcription, encoded by unknown gene and CCO61_RS04555 and CCO61_RS08170 and CCO61_RS08175 and (CCO61_RS02615 or rpoD [WP_002778994.1]) and unknown gene and (CCO61_RS01890 or rnpA [WP_002776865.1]) and unknown gene and CCO61_RS08055 and CCO61_RS02220 and CCO61_RS05060 and (CCO61_RS03055 or rnc [WP_002778874.1]) and CCO61_RS05500.
Boundary reactions, cytosol, leaves the system: 4-Hydroxy-benzyl alcohol; 5-deoxyribose; 5-Methylthio-D-ribose; S-Adenosyl-4-methylthio-2-oxobutanoate; Sodium; Biotin; 5-Deoxyadenosine; KDO(2)-lipid IV(A) with laurate; [ThiS protein].
Boundary reactions, cytosol, both ways: 4,5-dihydroxy-2,3-pentanedione; Produced biomass; Sulfur; Thiocarboxy-[ThiS protein].
Boundary reactions, extracellular space, both ways: (S)-propane-1,2-diol; 7-Aminoclonazepam; chenodeoxycholate; Acetate; Adenine; 2-Oxoglutarate; L-alanine; L-alanyl-L-aspartate; L-alanyl-L-glutamine; L-alanyl-L-glutamate; L-alanylglycine; L-alanyl-L-histidine; L-alanyl-L-leucine; L-alanyl-L-threonine; 7-Amino Nitrozepam; L-asparagine; arsenite; arsenate; L-aspartate; Biotin; benzoate; Benzamide; calcium(2+); Cadmium; L-cysteinylglycine; Chloramphenicol; Cholate; Chloride; Carbon dioxide; Co2+; Cu2+; L-cysteine; Clonazepam; deoxycholic acid; laurate; glycochenodeoxycholate; Fe2+; Fe3+; Ferrichrome; L-fucose; Fumarate; D-Galactose; glycolaldehyde; glycocholate; D-glucose; L-glutamine; L-glutamate; Glycine; Glycyl-L-asparagine; Glycyl-L-aspartate; Gly-Cys; Glycyl-L-glutamine; Glycyl-L-glutamate; Glycylleucine; Glycyl-L-methionine; Glycylphenylalanine; Glycylproline; Glycyl-L-tyrosine; proton; Water; Hydrogen sulfide; Hg2+; L-isoleucine; potassium; D-lactate; L-lactate; L-leucine; L-malate; methanol; D-Methionine; L-methionine; L-methionyl-L-alanine; L-methionine-R-sulfoxide; L-Methionine Sulfoxide; magnesium; Mn2+; Menaquinone 8; Sodium; Nicotinate; Nicotinamide; Nitrosochloramphenicol; Ammonium; NMN; Nitrite; Nitrate; Nitrazepam, Benzalin, Neozepam; O2; oxalate(2-); Lead; p-Cresol; Protoheme; hydrogenphosphate; Pimelate; (R)-Pantothenate; Propionate; Diphosphate; L-proline; Pyruvate; Riboflavin; L-serine; sulfate; Spermidine; Succinate; Taurine; taurocholate; taurochenodeoxycholate; Taurodeoxycholic acid; Thiamin; Thiamin monophosphate; tetradecanoate (n-C14:0); L-valine; Zinc.